Pathway: Sulfur relay system - Klebsiella pneumoniae subsp. pneumoniae HS11286
KEGG pathway kpm04122
Organism: Klebsiella pneumoniae subsp. pneumoniae HS11286 (Prokaryotes > Bacteria > Enterobacteria > Klebsiella)
Derived from the reference map by orthology, which does not show that the pathway is active here.
Class: Genetic Information Processing > Folding, sorting and degradation

Ubiquitin and ubiquitin-like proteins (Ubls) are signalling messengers that control many cellular functions, such as cell proliferation, apoptosis, and DNA repair. It is suggested that Ub-protein modification evolved from prokaryotic sulfurtransfer systems. Molybdenum cofactor (Moco) and thiamin are sulfur-containing cofactors whose biosynthesis includes a key sulfur transfer step that uses unique sulfur carrier proteins, MoaD and ThiS. Ubiquitin, MoaD, and ThiS are all structurally related proteins whose C-termini are activated through adenylation by homologous E1-like enzymes. s2T biosynthesis may share similar chemistry with Moco and thiamin synthesis. In Saccharomyces cerevisiae, Urm1 and Uba4 function as part of a ubl protein conjugation system, though they have sequence homology to bacterial sulfur-transfer enzymes and the ability to function in sulfur transfer.

Interactions and regulation (reference wiring, genes placed by orthology):
KPHS_39330 [iscS] activates KPHS_39230 [TST].
KPHS_39330 [iscS] activates KPHS_49900 [tusA].
KPHS_49900 [tusA] activates KPHS_48800 [tusD].
KPHS_48800 [tusD] activates KPHS_48790 [tusC] and KPHS_18780 [tusE].
KPHS_18780 [tusE] activates KPHS_20180 [mnmA] by binding.
KPHS_16400 [moaD] binds KPHS_16930 [moeB].
KPHS_16400 [moaD] activates KPHS_16410 [MOCS2B].
KPHS_21090 [ynjE] is linked to KPHS_39330 [iscS] (relation type not given).
KPHS_39330 [iscS] activates KPHS_16930 [moeB].
KPHS_48780 [tusB] activates KPHS_48790 [tusC].
KPHS_39330 [iscS] activates KPHS_11150 [thiI].
KPHS_11150 [thiI] binds KPHS_02110 [thiF].
KPHS_02100 [thiS] activates KPHS_02110 [thiF].

Genes:
KPHS_39330: cysteine desulfurase [K04487; EC 2.8.1.7]
KPHS_39230: 3-mercaptopyruvate sulfurtransferase [K01011; EC 2.8.1.1, 2.8.1.2]
KPHS_49900: cell developmental protein SirA [K04085; EC 2.8.1.-]
KPHS_48780: hypothetical protein [K07237]
KPHS_48790: hypothetical protein [K07236]
KPHS_48800: hypothetical protein [K07235; EC 2.8.1.-]
KPHS_18780: sulfurtransferase TusE [K11179; EC 2.8.1.-]
KPHS_20180: tRNA (5-methyl aminomethyl-2-thiouridylate)-methyltransferase [K00566; EC 2.8.1.13]
KPHS_16410: molybdopterin synthase large subunit [K03635; EC 2.8.1.12]
KPHS_16370: molybdenum cofactor biosynthesis protein A [K03639; EC 4.1.99.22]
KPHS_16400: molybdopterin biosynthesis protein [K03636]
KPHS_21090: putative thiosulfate sulfur transferase [K21028; EC 2.8.1.11]
KPHS_16930: molybdopterin biosynthesis protein MoeB [K21029; EC 2.7.7.80]
KPHS_16390: molybdenum cofactor biosynthesis protein C [K03637; EC 4.6.1.17]
KPHS_07190: molybdenum cofactor biosynthesis protein [K03831; EC 2.7.7.75]
KPHS_16380: molybdopterin biosynthesis protein B [K03638; EC 2.7.7.75]
KPHS_11150: thiamine biosynthesis protein ThiI [K03151; EC 2.8.1.4]
KPHS_02100: sulfur carrier protein ThiS [K03154]
KPHS_02110: thiamine biosynthesis protein ThiF [K03148; EC 2.7.7.73]
